One subsystem of 260223_iJN1463_updated_6 (AzizBenA/iJN1463_plastic_producer), a genome-scale metabolic model of Pseudomonas putida KT2440: 9 reactions and 21 genes.
The model file names no subsystems; reactions are grouped by the subsystem or pathway that their identifiers have in BiGG, VMH, KEGG or MetaCyc, so a group may be only a fragment of its pathway.

1. Cytochrome c peroxidase
   2 Ferrocytochrome c [cytosol] + Hydrogen peroxide [periplasm] → 2 Ferricytochrome c [cytosol] + 2 H2O [periplasm]
   Genes: PP_2943

2. Glycine transport via ABC system
   ATP [cytosol] + Glycine [periplasm] + H2O [cytosol] → ADP [cytosol] + Glycine [cytosol] + H+ [cytosol] + Phosphate [cytosol]
   Genes: yhdW and yhdY and yhdZ and yhdX

3. Taurine transport via ABC system, EC 3.6.3.36
   ATP [cytosol] + H2O [cytosol] + Taurine [extracellular space] → ADP [cytosol] + H+ [cytosol] + Phosphate [cytosol] + Taurine [cytosol]
   Genes: tauB-I or tauB-II

4. Phosphate transport via ABC system, EC 3.6.3.27
   ATP [cytosol] + H2O [cytosol] + Phosphate [extracellular space] → ADP [cytosol] + H+ [cytosol] + 2 Phosphate [cytosol]
   Genes: pstB-I or pstB-II

5. Putrescine transport via ABC system, EC 3.6.3.31
   ATP [cytosol] + H2O [cytosol] + Putrescine [extracellular space] → ADP [cytosol] + H+ [cytosol] + Phosphate [cytosol] + Putrescine [cytosol]
   Genes: PP_0411 or ydcT or PP_1722 or PP_3817 or spuF

6. Heme transport via ABC system, EC 3.6.3.41
   ATP [cytosol] + H2O [cytosol] + Protoheme [extracellular space] → ADP [cytosol] + H+ [cytosol] + Protoheme [cytosol] + Phosphate [cytosol]
   Genes: ccmA

7. Molybdate transport via ABC system, EC 3.6.3.29
   ATP [cytosol] + H2O [cytosol] + Molybdate [extracellular space] → ADP [cytosol] + H+ [cytosol] + Molybdate [cytosol] + Phosphate [cytosol]
   Genes: modC

8. Sulfate transport via ABC system, EC 3.6.3.25
   ATP [cytosol] + H2O [cytosol] + Sulfate [extracellular space] → ADP [cytosol] + H+ [cytosol] + Phosphate [cytosol] + Sulfate [cytosol]
   Genes: cysA or fbpC

9. DsbA protein reoxidation reaction (aerobic)
   Periplasmic protein disulfide isomerase I (reduced) [periplasm] + Ubiquinone-8 [cytosol] → Periplasmic protein disulfide isomerase I (oxidized) [periplasm] + Ubiquinol-8 [cytosol]
   Genes: (dsbA and PP_0190) or (dsbA and dsbB)

Genes: PP_2943, yhdW, yhdY, yhdZ, yhdX, tauB-I, tauB-II, pstB-I, pstB-II, PP_0411, ydcT, PP_1722, PP_3817, spuF, ccmA, modC, cysA, fbpC, dsbA, PP_0190, dsbB

Subsystem: Transport